Metabolic pathways - Melampsora larici-populina (part 4 of 9)
KEGG pathway mlr01100
Organism: Melampsora larici-populina (Eukaryotes > Fungi > Basidiomycetes > Pucciniomycetes)
Projected from a reference pathway through KEGG orthologs, so not all of it need apply to this organism.

[Ergocalciferol biosynthesis, FPP => ergosterol/ergocalciferol (module M00102, partly present)]
9. 3-Keto-4-methylzymosterol <=> 4alpha-Methylzymosterol. 3-Keto-4-methylzymosterol + NADPH + H+ <=> 4alpha-Methylzymosterol + NADP+ (R07495, EC 1.1.1.270). Catalysed by 3-keto steroid reductase: MELLADRAFT_64276.
10. 4alpha-Methylzymosterol <=> 4alpha-Carboxy-5alpha-cholesta-8,24-dien-3beta-ol. 4alpha-Methylzymosterol + 6 Ferrocytochrome b5 + 3 Oxygen + 6 H+ <=> 4alpha-Carboxy-5alpha-cholesta-8,24-dien-3beta-ol + 6 Ferricytochrome b5 + 4 H2O (R12403, EC 1.14.18.9). Catalysed by methylsterol monooxygenase: MELLADRAFT_45277.
11. 4alpha-Carboxy-5alpha-cholesta-8,24-dien-3beta-ol <=> Zymosterone. 4alpha-Carboxy-5alpha-cholesta-8,24-dien-3beta-ol + NADP+ <=> Zymosterone + NADPH + H+ + CO2 (R12404, EC 1.1.1.170). Catalysed by sterol-4alpha-carboxylate 3-dehydrogenase (decarboxylating): MELLADRAFT_36679.
12. Zymosterone <=> Zymosterol. Zymosterone + NADPH + H+ <=> Zymosterol + NADP+ (R12405, EC 1.1.1.270). Catalysed by 3-keto steroid reductase: MELLADRAFT_64276.
13. Zymosterol <=> Fecosterol. S-Adenosyl-L-methionine + Zymosterol <=> S-Adenosyl-L-homocysteine + Fecosterol (R04427, EC 2.1.1.41). Catalysed by sterol 24-C-methyltransferase: MELLADRAFT_41694, MELLADRAFT_73949.
14. Fecosterol <=> Episterol (R07497). Catalysed by C-8 sterol isomerase: MELLADRAFT_45238.
15. Episterol <=> 5-Dehydroepisterol. Episterol + 2 Ferrocytochrome b5 + Oxygen + 2 H+ <=> 5-Dehydroepisterol + 2 Ferricytochrome b5 + 2 H2O (R07491, EC 1.14.19.20). Catalysed by Delta7-sterol 5-desaturase: MELLADRAFT_50057.
16. 5-Dehydroepisterol <=> Ergosta-5,7,22,24(28)-tetraen-3beta-ol. Reaction R07506. No gene is listed for this step.
17. Ergosta-5,7,22,24(28)-tetraen-3beta-ol <=> Ergosterol. Ergosterol + NADP+ <=> Ergosta-5,7,22,24(28)-tetraen-3beta-ol + NADPH + H+ (R05641, EC 1.3.1.71). Catalysed by Delta24(24(1))-sterol reductase: MELLADRAFT_73573.
18. Ergosterol <=> Vitamin D2. Ergosterol + hn <=> Vitamin D2 (R03677). Non-enzymatic.

[Tetrahydrofolate biosynthesis, GTP => THF (module M00126, partly present)]
1. GTP <=> Formamidopyrimidine nucleoside triphosphate. GTP + H2O <=> Formamidopyrimidine nucleoside triphosphate (R00428, EC 3.5.4.16). Catalysed by GTP cyclohydrolase IA: MELLADRAFT_46804.
2. Formamidopyrimidine nucleoside triphosphate <=> 2,5-Diaminopyrimidine nucleoside triphosphate. Formamidopyrimidine nucleoside triphosphate + H2O <=> 2,5-Diaminopyrimidine nucleoside triphosphate + Formate (R05046, EC 3.5.4.16). Catalysed by GTP cyclohydrolase IA: MELLADRAFT_46804.
3. 2,5-Diaminopyrimidine nucleoside triphosphate <=> 2,5-Diamino-6-(5'-triphosphoryl-3',4'-trihydroxy-2'-oxopentyl)-amino-4-oxopyrimidine (R05048, EC 3.5.4.16). Catalysed by GTP cyclohydrolase IA: MELLADRAFT_46804.
4. 2,5-Diamino-6-(5'-triphosphoryl-3',4'-trihydroxy-2'-oxopentyl)-amino-4-oxopyrimidine <=> 7,8-Dihydroneopterin 3'-triphosphate. 7,8-Dihydroneopterin 3'-triphosphate + H2O <=> 2,5-Diamino-6-(5'-triphosphoryl-3',4'-trihydroxy-2'-oxopentyl)-amino-4-oxopyrimidine (R04639, EC 3.5.4.16). Catalysed by GTP cyclohydrolase IA: MELLADRAFT_46804.
5. 7,8-Dihydroneopterin 3'-triphosphate <=> Dihydroneopterin phosphate. Reaction R04638. No gene is listed for this step.
6. Dihydroneopterin phosphate <=> 7,8-Dihydroneopterin. Reaction R04621. No gene is listed for this step.
  Alternative to steps 5-6: 7,8-Dihydroneopterin 3'-triphosphate <=> 7,8-Dihydroneopterin. 7,8-Dihydroneopterin 3'-triphosphate + 3 H2O <=> 7,8-Dihydroneopterin + 3 Orthophosphate (R04620, EC 3.1.3.1). Catalysed by alkaline phosphatase: MELLADRAFT_48897; alkaline phosphatase D: MELLADRAFT_72283.
7. 7,8-Dihydroneopterin <=> 6-(Hydroxymethyl)-7,8-dihydropterin. 7,8-Dihydroneopterin <=> Glycolaldehyde + 6-(Hydroxymethyl)-7,8-dihydropterin (R03504, EC 4.1.2.25). Catalysed by dihydroneopterin aldolase / 2-amino-4-hydroxy-6-hydroxymethyldihydropteridine diphosphokinase / dihydropteroate synthase: MELLADRAFT_94398.
8. 6-(Hydroxymethyl)-7,8-dihydropterin <=> 6-Hydroxymethyl-7,8-dihydropterin diphosphate. ATP + 6-(Hydroxymethyl)-7,8-dihydropterin <=> AMP + 6-Hydroxymethyl-7,8-dihydropterin diphosphate (R03503, EC 2.7.6.3). Catalysed by dihydroneopterin aldolase / 2-amino-4-hydroxy-6-hydroxymethyldihydropteridine diphosphokinase / dihydropteroate synthase: MELLADRAFT_94398; 2-amino-4-hydroxy-6-hydroxymethyldihydropteridine diphosphokinase / dihydropteroate synthase: MELLADRAFT_90514, MELLADRAFT_93610.
9. From the product of step 7: 6-(Hydroxymethyl)-7,8-dihydropterin <=> Dihydropteroate. 6-(Hydroxymethyl)-7,8-dihydropterin + 4-Aminobenzoate <=> Dihydropteroate + H2O (R03066, EC 2.5.1.15). Catalysed by dihydroneopterin aldolase / 2-amino-4-hydroxy-6-hydroxymethyldihydropteridine diphosphokinase / dihydropteroate synthase: MELLADRAFT_94398; 2-amino-4-hydroxy-6-hydroxymethyldihydropteridine diphosphokinase / dihydropteroate synthase: MELLADRAFT_90514, MELLADRAFT_93610.
10. From the product of step 8: 6-Hydroxymethyl-7,8-dihydropterin diphosphate <=> Dihydropteroate. 6-Hydroxymethyl-7,8-dihydropterin diphosphate + 4-Aminobenzoate <=> Diphosphate + Dihydropteroate (R03067, EC 2.5.1.15). Catalysed by dihydroneopterin aldolase / 2-amino-4-hydroxy-6-hydroxymethyldihydropteridine diphosphokinase / dihydropteroate synthase: MELLADRAFT_94398; 2-amino-4-hydroxy-6-hydroxymethyldihydropteridine diphosphokinase / dihydropteroate synthase: MELLADRAFT_90514, MELLADRAFT_93610.
11. Dihydropteroate <=> Dihydrofolate. ATP + Dihydropteroate + L-Glutamate <=> ADP + Orthophosphate + Dihydrofolate (R02237, EC 6.3.2.12, 6.3.2.17). Catalysed by folylpolyglutamate synthase: MELLADRAFT_39127; dihydrofolate synthase: MELLADRAFT_116823.
12. Dihydrofolate <=> Tetrahydrofolate. Tetrahydrofolate + NAD+ <=> Dihydrofolate + NADH + H+ (R00936, EC 1.5.1.3). Catalysed by dihydrofolate reductase: MELLADRAFT_104435. Alternatively: Tetrahydrofolate + NADP+ <=> Dihydrofolate + NADPH + H+ (R00939, EC 1.5.1.3). Catalysed by dihydrofolate reductase: MELLADRAFT_104435.

[Pentose phosphate pathway (Pentose phosphate cycle) (module M00004, partly present)]
1. beta-D-Glucose 6-phosphate <=> D-Glucono-1,5-lactone 6-phosphate. Reaction R02736 (MELLADRAFT_42219, MELLADRAFT_74091), as in step 1 of module M00006. Alternatively: Reaction R10907 (MELLADRAFT_42219, MELLADRAFT_74091), as in step 1 of module M00006.
2. D-Glucono-1,5-lactone 6-phosphate <=> 6-Phospho-D-gluconate. Reaction R02035 (MELLADRAFT_34495, MELLADRAFT_34627, MELLADRAFT_50106), as in step 2 of module M00006.
3. 6-Phospho-D-gluconate <=> D-Ribulose 5-phosphate. Reaction R01528 (MELLADRAFT_47344), as in step 3 of module M00006. Alternatively: Reaction R10221 (MELLADRAFT_47344), as in step 3 of module M00006.
4. D-Ribulose 5-phosphate <=> D-Xylulose 5-phosphate (R01529, EC 5.1.3.1). Catalysed by ribulose-phosphate 3-epimerase: MELLADRAFT_39349.
5. From the product of step 3: D-Ribulose 5-phosphate <=> D-Ribose 5-phosphate. D-Ribose 5-phosphate <=> D-Ribulose 5-phosphate (R01056, EC 5.3.1.6). Catalysed by ribose 5-phosphate isomerase A: MELLADRAFT_78765.
6. D-Ribose 5-phosphate + D-Xylulose 5-phosphate <=> Sedoheptulose 7-phosphate + D-Glyceraldehyde 3-phosphate. Reaction R01641. No gene is listed for this step.
7. Sedoheptulose 7-phosphate + D-Glyceraldehyde 3-phosphate <=> D-Erythrose 4-phosphate + D-Fructose 6-phosphate (R08575, EC 2.2.1.2). Catalysed by transaldolase: MELLADRAFT_76059.
8. D-Erythrose 4-phosphate + D-Xylulose 5-phosphate <=> D-Fructose 6-phosphate + D-Glyceraldehyde 3-phosphate. Reaction R01067. No gene is listed for this step.
9. D-Fructose 6-phosphate <=> alpha-D-Glucose 6-phosphate. Reaction R13199 (MELLADRAFT_45845), as in step 2 of module M00001.
10. alpha-D-Glucose 6-phosphate <=> beta-D-Glucose 6-phosphate (R02739, EC 5.1.3.15, 5.3.1.9). Catalysed by glucose-6-phosphate 1-epimerase: MELLADRAFT_113167; glucose-6-phosphate isomerase: MELLADRAFT_45845.

[Lysine biosynthesis, AAA pathway, 2-oxoglutarate => 2-aminoadipate => lysine (module M00030, partly present)]
1. 2-Oxoglutarate + Acetyl-CoA <=> (R)-2-Hydroxybutane-1,2,4-tricarboxylate. Reaction R00271 (MELLADRAFT_50387), as in step 1 of module M00433.
2. (R)-2-Hydroxybutane-1,2,4-tricarboxylate <=> (Z)-But-1-ene-1,2,4-tricarboxylate. Reaction R03444 (MELLADRAFT_35544), as in step 2 of module M00433.
3. (Z)-But-1-ene-1,2,4-tricarboxylate <=> Homoisocitrate. Reaction R04371 (MELLADRAFT_105205), as in step 3 of module M00433.
4. Homoisocitrate <=> 2-Oxoadipate. Reaction R01934 (MELLADRAFT_35949), as in step 4 of module M00433.
5. 2-Oxoadipate <=> L-2-Aminoadipate. Reaction R01939. No gene is listed for this step.
6. L-2-Aminoadipate <=> L-2-Aminoadipate adenylate. L-2-Aminoadipate + ATP <=> L-2-Aminoadipate adenylate + Diphosphate (R03098, EC 1.2.1.95). Catalysed by L-2-aminoadipate reductase: MELLADRAFT_54227.
7. L-2-Aminoadipate adenylate <=> alpha-Aminoadipoyl-S-acyl enzyme. L-2-Aminoadipate adenylate + Holo-Lys2 <=> alpha-Aminoadipoyl-S-acyl enzyme + AMP (R04863, EC 1.2.1.95). Catalysed by L-2-aminoadipate reductase: MELLADRAFT_54227.
8. alpha-Aminoadipoyl-S-acyl enzyme <=> L-2-Aminoadipate 6-semialdehyde. alpha-Aminoadipoyl-S-acyl enzyme + NADPH + H+ <=> L-2-Aminoadipate 6-semialdehyde + Holo-Lys2 + NADP+ (R04390, EC 1.2.1.95). Catalysed by L-2-aminoadipate reductase: MELLADRAFT_54227.
9. L-2-Aminoadipate 6-semialdehyde <=> N6-(L-1,3-Dicarboxypropyl)-L-lysine. N6-(L-1,3-Dicarboxypropyl)-L-lysine + NADP+ + H2O <=> L-Glutamate + L-2-Aminoadipate 6-semialdehyde + NADPH + H+ (R02315, EC 1.5.1.10). Catalysed by spermidine synthase / saccharopine dehydrogenase (NADP+, L-glutamate-forming): MELLADRAFT_73077, MELLADRAFT_91581.
10. N6-(L-1,3-Dicarboxypropyl)-L-lysine <=> L-Lysine. N6-(L-1,3-Dicarboxypropyl)-L-lysine + NAD+ + H2O <=> L-Lysine + 2-Oxoglutarate + NADH + H+ (R00715, EC 1.5.1.7). Catalysed by saccharopine dehydrogenase (NAD+, L-lysine forming): MELLADRAFT_117783.

[Lysine degradation, lysine => saccharopine => acetoacetyl-CoA (module M00032, partly present)]
1. L-Lysine <=> N6-(L-1,3-Dicarboxypropyl)-L-lysine. N6-(L-1,3-Dicarboxypropyl)-L-lysine + NADP+ + H2O <=> L-Lysine + 2-Oxoglutarate + NADPH + H+ (R00716, EC 1.5.1.8). Catalysed by alpha-aminoadipic semialdehyde synthase: MELLADRAFT_90413.
2. N6-(L-1,3-Dicarboxypropyl)-L-lysine <=> L-2-Aminoadipate 6-semialdehyde. N6-(L-1,3-Dicarboxypropyl)-L-lysine + NAD+ + H2O <=> L-Glutamate + L-2-Aminoadipate 6-semialdehyde + NADH + H+ (R02313, EC 1.5.1.9). Catalysed by alpha-aminoadipic semialdehyde synthase: MELLADRAFT_90413.
3. L-2-Aminoadipate 6-semialdehyde <=> L-2-Aminoadipate. L-2-Aminoadipate 6-semialdehyde + NAD+ + H2O <=> L-2-Aminoadipate + NADH + H+ (R03102, EC 1.2.1.31). Catalysed by aldehyde dehydrogenase family 7 member A1: MELLADRAFT_51169. Alternatively: L-2-Aminoadipate 6-semialdehyde + NADP+ + H2O <=> L-2-Aminoadipate + NADPH + H+ (R03103, EC 1.2.1.31). Catalysed by aldehyde dehydrogenase family 7 member A1: MELLADRAFT_51169.
4. L-2-Aminoadipate <=> 2-Oxoadipate. Reaction R01939. No gene is listed for this step.
5. 2-Oxoadipate + Enzyme N6-(lipoyl)lysine => [Dihydrolipoyllysine-residue succinyltransferase] S-glutaryldihydrolipoyllysine. Reaction R01940 or R13166 then R13167. No gene is listed for this step.
6. [Dihydrolipoyllysine-residue succinyltransferase] S-glutaryldihydrolipoyllysine => Glutaryl-CoA. Glutaryl-CoA + Enzyme N6-(dihydrolipoyl)lysine <=> CoA + [Dihydrolipoyllysine-residue succinyltransferase] S-glutaryldihydrolipoyllysine (R02571, EC 2.3.1.61). Catalysed by 2-oxoglutarate dehydrogenase E2 component (dihydrolipoamide succinyltransferase): MELLADRAFT_73918.
  Alternative to steps 5-6: 2-Oxoadipate <=> Glutaryl-CoA. 2-Oxoadipate + CoA + NAD+ <=> Glutaryl-CoA + CO2 + NADH + H+ (R01933, EC 1.2.1.-). Catalysed by dihydrolipoyl dehydrogenase: MELLADRAFT_117424; 2-oxoglutarate dehydrogenase E2 component (dihydrolipoamide succinyltransferase): MELLADRAFT_73918.
7. New starting compound: Enzyme N6-(dihydrolipoyl)lysine <=> Enzyme N6-(lipoyl)lysine. Reaction R07618 (MELLADRAFT_117424), as in step 6 of module M00009.
8. From the product of step 6: Glutaryl-CoA <=> Crotonoyl-CoA. Glutaryl-CoA + Electron-transferring flavoprotein <=> Crotonoyl-CoA + Reduced electron-transferring flavoprotein + CO2 (R02488, EC 1.3.8.6). Catalysed by glutaryl-CoA dehydrogenase: MELLADRAFT_111712, MELLADRAFT_54358.
9. Crotonoyl-CoA <=> (S)-3-Hydroxybutanoyl-CoA. Reaction R03026 (MELLADRAFT_34335), as in step 26 of module M00087.
10. (S)-3-Hydroxybutanoyl-CoA <=> Acetoacetyl-CoA. Reaction R01975 (MELLADRAFT_72978), as in step 27 of module M00087.

[GPI-anchor biosynthesis, core oligosaccharide (module M00065, partly present)]
1. 1-Phosphatidyl-D-myo-inositol <=> (GlcNAc)1 (Ino-P)1. UDP-N-acetyl-D-glucosamine + 1-Phosphatidyl-D-myo-inositol <=> UDP + G00143 (R05916, EC 2.4.1.198). Catalysed by phosphatidylinositol N-acetylglucosaminyltransferase subunit A: MELLADRAFT_32231, MELLADRAFT_32491; phosphatidylinositol N-acetylglucosaminyltransferase subunit C: MELLADRAFT_105479; phosphatidylinositol N-acetylglucosaminyltransferase subunit Q: MELLADRAFT_101405; phosphatidylinositol N-acetylglucosaminyltransferase subunit P: MELLADRAFT_110881; dolichol phosphate-mannose biosynthesis regulatory protein: MELLADRAFT_72413.
2. (GlcNAc)1 (Ino-P)1 <=> (GlcN)1 (Ino-P)1. G00143 + H2O <=> G00144 + Acetate (R05917, EC 3.5.1.89). Catalysed by N-acetylglucosaminylphosphatidylinositol deacetylase: MELLADRAFT_116860, MELLADRAFT_118612.
3. (GlcN)1 (Ino-P)1 <=> (GlcN)1 (Ino(acyl)-P)1. G00144 + Palmitoyl-CoA <=> G00145 + CoA (R05918, EC 2.3.-.-). Catalysed by glucosaminylphosphatidylinositol acyltransferase: MELLADRAFT_89891.
4. (GlcN)1 (Ino(acyl)-P)1 <=> (GlcN)1 (Ino(acyl)-P)1 (Man)1. Dolichyl phosphate D-mannose + G00145 <=> Dolichyl phosphate + G00146 (R05919, EC 2.4.1.-). Catalysed by GPI mannosyltransferase 1 subunit M: MELLADRAFT_50132.
5. (GlcN)1 (Ino(acyl)-P)1 (Man)1 <=> (GlcN)1 (Ino(acyl)-P)1 (Man)2. Reaction R12350. No gene is listed for this step.
6. (GlcN)1 (Ino(acyl)-P)1 (Man)2 <=> (GlcN)1 (Ino(acyl)-P)1 (Man)2 (EtN)1 (P)1. G13128 + Phosphatidylethanolamine <=> G00148 + 1,2-Diacyl-sn-glycerol (R12351, EC 2.7.-.-). Catalysed by GPI ethanolamine phosphate transferase 1: MELLADRAFT_33250.
7. (GlcN)1 (Ino(acyl)-P)1 (Man)2 (EtN)1 (P)1 <=> (GlcN)1 (Ino(acyl)-P)1 (Man)3 (EtN)1 (P)1. Dolichyl phosphate D-mannose + G00148 <=> Dolichyl phosphate + G00149 (R05922, EC 2.4.1.-). Catalysed by GPI mannosyltransferase 3: MELLADRAFT_95581.
8. (GlcN)1 (Ino(acyl)-P)1 (Man)3 (EtN)1 (P)1 <=> (GlcN)1 (Ino(acyl)-P)1 (Man)3 (EtN)2 (P)2. Phosphatidylethanolamine + G00149 <=> 1,2-Diacyl-sn-glycerol + G13044 (R08107, EC 2.7.-.-). Catalysed by GPI ethanolamine phosphate transferase 2/3 subunit F: MELLADRAFT_117286; GPI ethanolamine phosphate transferase 3 subunit O: MELLADRAFT_34639.
9. (GlcN)1 (Ino(acyl)-P)1 (Man)3 (EtN)2 (P)2 <=> (GlcN)1 (Ino(acyl)-P)1 (Man)3 (EtN)3 (P)3. Phosphatidylethanolamine + G13044 <=> 1,2-Diacyl-sn-glycerol + G13152 (R12702, EC 2.7.-.-). Catalysed by GPI ethanolamine phosphate transferase 2/3 subunit F: MELLADRAFT_117286; ethanolamine phosphate transferase 2 subunit G: MELLADRAFT_87689.

[Methionine biosynthesis, aspartate => homoserine => methionine (module M00017, partly present)]
1. L-Aspartate <=> 4-Phospho-L-aspartate. Reaction R00480 (MELLADRAFT_46905), as in step 1 of module M00018.
2. 4-Phospho-L-aspartate <=> L-Aspartate 4-semialdehyde. Reaction R02291 (MELLADRAFT_50909), as in step 2 of module M00018.
3. L-Aspartate 4-semialdehyde <=> L-Homoserine. Reaction R01773 (MELLADRAFT_41627), as in step 3 of module M00018. Alternatively: Reaction R01775 (MELLADRAFT_41627), as in step 3 of module M00018.
4. L-Homoserine <=> O-Succinyl-L-homoserine. Succinyl-CoA + L-Homoserine <=> CoA + O-Succinyl-L-homoserine (R01777, EC 2.3.1.46). Catalysed by homoserine O-acetyltransferase/O-succinyltransferase: MELLADRAFT_52941.
5. O-Succinyl-L-homoserine <=> L-Cystathionine. O-Succinyl-L-homoserine + L-Cysteine <=> L-Cystathionine + Succinate (R03260, EC 2.5.1.48). Catalysed by cystathionine gamma-synthase: MELLADRAFT_44095, MELLADRAFT_48480.
6. From the product of step 3: L-Homoserine <=> O-Phospho-L-homoserine. Reaction R01771 (MELLADRAFT_71856, MELLADRAFT_94527), as in step 4 of module M00018.
7. O-Phospho-L-homoserine <=> L-Cystathionine. Reaction R13363. No gene is listed for this step.
8. L-Cystathionine <=> L-Homocysteine. Reaction R01286. No gene is listed for this step.
9. L-Homocysteine <=> L-Methionine. 5-Methyltetrahydropteroyltri-L-glutamate + L-Homocysteine <=> Tetrahydropteroyltri-L-glutamate + L-Methionine (R04405, EC 2.1.1.14). Catalysed by 5-methyltetrahydropteroyltriglutamate--homocysteine methyltransferase: MELLADRAFT_79168.

[Heme biosynthesis, plants and bacteria, glutamate => heme (module M00121, partly present)]
1. L-Glutamate <=> L-Glutamyl-tRNA(Glu). tRNA(Glu) + L-Glutamate + ATP <=> L-Glutamyl-tRNA(Glu) + Diphosphate + AMP (R05578, EC 6.1.1.17). Catalysed by glutamyl-tRNA synthetase: MELLADRAFT_76403, MELLADRAFT_84374.
2. L-Glutamyl-tRNA(Glu) <=> (S)-4-Amino-5-oxopentanoate. Reaction R04109. No gene is listed for this step.
3. (S)-4-Amino-5-oxopentanoate <=> 5-Aminolevulinate. Reaction R02272. No gene is listed for this step.
4. 5-Aminolevulinate <=> Porphobilinogen. 2 5-Aminolevulinate <=> Porphobilinogen + 2 H2O (R00036, EC 4.2.1.24). Catalysed by porphobilinogen synthase: MELLADRAFT_117272.
5. Porphobilinogen <=> Hydroxymethylbilane. 4 Porphobilinogen + H2O <=> Hydroxymethylbilane + 4 Ammonia (R00084, EC 2.5.1.61). Catalysed by hydroxymethylbilane synthase: MELLADRAFT_114915.
6. Hydroxymethylbilane <=> Uroporphyrinogen III. Hydroxymethylbilane <=> Uroporphyrinogen III + H2O (R03165, EC 4.2.1.75). Catalysed by uroporphyrinogen-III synthase: MELLADRAFT_75003.
7. Uroporphyrinogen III <=> Coproporphyrinogen III. Uroporphyrinogen III <=> Coproporphyrinogen III + 4 CO2 (R03197, EC 4.1.1.37). Catalysed by uroporphyrinogen decarboxylase: MELLADRAFT_50583.
8. Coproporphyrinogen III <=> Protoporphyrinogen IX. Coproporphyrinogen III + Oxygen <=> Protoporphyrinogen IX + 2 CO2 + 2 H2O (R03220, EC 1.3.3.3). Catalysed by coproporphyrinogen III oxidase: MELLADRAFT_88438.
9. Protoporphyrinogen IX <=> Protoporphyrin. Protoporphyrinogen IX + 3 Oxygen <=> Protoporphyrin + 3 Hydrogen peroxide (R03222, EC 1.3.3.4). Catalysed by protoporphyrinogen/coproporphyrinogen III oxidase: MELLADRAFT_42777.
10. Protoporphyrin <=> Heme. Protoporphyrin + Fe2+ <=> Heme + 2 H+ (R00310, EC 4.98.1.1). Catalysed by protoporphyrin/coproporphyrin ferrochelatase: MELLADRAFT_49320.

[Methionine salvage pathway (module M00034, partly present)]
1. L-Methionine <=> S-Adenosyl-L-methionine. Reaction R00177 (MELLADRAFT_45179, MELLADRAFT_90437), as in step 1 of module M00035.
2. S-Adenosyl-L-methionine <=> S-Adenosylmethioninamine. S-Adenosyl-L-methionine + H+ <=> S-Adenosylmethioninamine + CO2 (R00178, EC 4.1.1.50). Catalysed by S-adenosylmethionine decarboxylase: MELLADRAFT_46334.
3. S-Adenosylmethioninamine <=> 5'-Methylthioadenosine. S-Adenosylmethioninamine + Putrescine <=> 5'-Methylthioadenosine + Spermidine (R01920, EC 2.5.1.16). Catalysed by spermidine synthase: MELLADRAFT_28197; spermidine synthase / saccharopine dehydrogenase (NADP+, L-glutamate-forming): MELLADRAFT_73077, MELLADRAFT_91581.
4. 5'-Methylthioadenosine <=> 5-Methylthio-D-ribose. Reaction R01401. No gene is listed for this step.
5. 5-Methylthio-D-ribose <=> S-Methyl-5-thio-D-ribose 1-phosphate. Reaction R04143. No gene is listed for this step.
  Alternative to steps 4-5: 5'-Methylthioadenosine <=> S-Methyl-5-thio-D-ribose 1-phosphate. 5'-Methylthioadenosine + Orthophosphate <=> Adenine + S-Methyl-5-thio-D-ribose 1-phosphate (R01402, EC 2.4.2.28). Catalysed by 5'-methylthioadenosine phosphorylase: MELLADRAFT_79368.
6. S-Methyl-5-thio-D-ribose 1-phosphate <=> S-Methyl-5-thio-D-ribulose 1-phosphate (R04420, EC 5.3.1.23). Catalysed by methylthioribose-1-phosphate isomerase: MELLADRAFT_65615.
7. S-Methyl-5-thio-D-ribulose 1-phosphate <=> 2,3-Diketo-5-methylthiopentyl-1-phosphate. S-Methyl-5-thio-D-ribulose 1-phosphate <=> 2,3-Diketo-5-methylthiopentyl-1-phosphate + H2O (R07392, EC 4.2.1.109). Catalysed by methylthioribulose-1-phosphate dehydratase: MELLADRAFT_40718.
8. 2,3-Diketo-5-methylthiopentyl-1-phosphate <=> 2-Hydroxy-3-keto-5-methylthiopentenyl-1-phosphate. Reaction R07393. No gene is listed for this step.
9. 2-Hydroxy-3-keto-5-methylthiopentenyl-1-phosphate <=> 1,2-Dihydroxy-5-(methylthio)pent-1-en-3-one. Reaction R07394. No gene is listed for this step.
10. 1,2-Dihydroxy-5-(methylthio)pent-1-en-3-one <=> 4-Methylthio-2-oxobutanoic acid. 1,2-Dihydroxy-5-(methylthio)pent-1-en-3-one + Oxygen <=> 4-Methylthio-2-oxobutanoic acid + Formate (R07364, EC 1.13.11.54). Catalysed by 1,2-dihydroxy-3-keto-5-methylthiopentene dioxygenase: MELLADRAFT_39941, MELLADRAFT_73563.
11. 4-Methylthio-2-oxobutanoic acid => L-Methionine. Reaction R07396 or R12507. No gene is listed for this step.

[Photorespiration (module M00532, partly present)]
1. D-Ribulose 1,5-bisphosphate <=> 2-Phosphoglycolate + 3-Phospho-D-glycerate. Reaction R03140. No gene is listed for this step.
2. 2-Phosphoglycolate <=> Glycolate. Reaction R01334. No gene is listed for this step.
3. Glycolate + Oxygen <=> Glyoxylate + Hydrogen peroxide. Reaction R00475. No gene is listed for this step.
4. Hydrogen peroxide => Oxygen. 2 Hydrogen peroxide <=> Oxygen + 2 H2O (R00009, EC 1.11.1.6). Catalysed by catalase: MELLADRAFT_24356, MELLADRAFT_37031, MELLADRAFT_38712, MELLADRAFT_40594, MELLADRAFT_40847, MELLADRAFT_87433.
5. From the product of step 3: Glyoxylate + L-Glutamate <=> 2-Oxoglutarate + Glycine. Glycine + 2-Oxoglutarate <=> Glyoxylate + L-Glutamate (R00372, EC 2.6.1.44). Catalysed by alanine-glyoxylate transaminase / serine-glyoxylate transaminase / serine-pyruvate transaminase: MELLADRAFT_117502.
  Alternative to step 5: Glyoxylate <=> Glycine. L-Alanine + Glyoxylate <=> Pyruvate + Glycine (R00369, EC 2.6.1.44). Catalysed by alanine-glyoxylate transaminase / serine-glyoxylate transaminase / serine-pyruvate transaminase: MELLADRAFT_117502.
6. Glycine <=> L-Serine. Reaction R00945 (MELLADRAFT_53874), as in step 1 of module M00141.
7. L-Serine + Glyoxylate <=> Hydroxypyruvate + Glycine (R00588, EC 2.6.1.45). Catalysed by alanine-glyoxylate transaminase / serine-glyoxylate transaminase / serine-pyruvate transaminase: MELLADRAFT_117502.
8. Hydroxypyruvate <=> D-Glycerate. D-Glycerate + NAD+ <=> Hydroxypyruvate + NADH + H+ (R01388, EC 1.1.1.26). Catalysed by glyoxylate reductase: MELLADRAFT_73093.
9. D-Glycerate <=> 3-Phospho-D-glycerate. ATP + D-Glycerate <=> ADP + 3-Phospho-D-glycerate (R01514, EC 2.7.1.31). Catalysed by D-glycerate 3-kinase: MELLADRAFT_39187.
10. From the product of step 7: Glycine <=> Ammonia. Reaction R01221 (MELLADRAFT_45372, MELLADRAFT_117424, MELLADRAFT_51063, MELLADRAFT_86990), as in step 4 of module M00621.

[Ubiquinone biosynthesis, eukaryotes, 4-hydroxybenzoate + polyprenyl-PP => ubiquinone (module M00128, partly present)]
1. 4-Hydroxybenzoate + all-trans-Polyprenyl diphosphate <=> 4-Hydroxy-3-polyprenylbenzoate. all-trans-Polyprenyl diphosphate + 4-Hydroxybenzoate <=> 4-Hydroxy-3-polyprenylbenzoate + Diphosphate (R05000, EC 2.5.1.39). Catalysed by 4-hydroxybenzoate polyprenyltransferase: MELLADRAFT_87175.
2. 4-Hydroxy-3-polyprenylbenzoate <=> 3,4-Dihydroxy-5-polyprenylbenzoate. 4-Hydroxy-3-polyprenylbenzoate + 2 Reduced [2Fe-2S] ferredoxin + Oxygen + 2 H+ <=> 3,4-Dihydroxy-5-polyprenylbenzoate + 2 Oxidized [2Fe-2S] ferredoxin + H2O (R08770, EC 1.14.15.45). Catalysed by 4-hydroxy-3-polyprenylbenzoate 5-hydroxylase / 2-methoxy-6-polyprenylphenol 4-hydroxylase: MELLADRAFT_32404.
3. 3,4-Dihydroxy-5-polyprenylbenzoate <=> 3-Methoxy-4-hydroxy-5-polyprenylbenzoate. 3,4-Dihydroxy-5-polyprenylbenzoate + S-Adenosyl-L-methionine <=> 3-Methoxy-4-hydroxy-5-polyprenylbenzoate + S-Adenosyl-L-homocysteine (R08771, EC 2.1.1.114). Catalysed by polyprenyldihydroxybenzoate methyltransferase / 3-demethylubiquinol 3-O-methyltransferase: MELLADRAFT_71815.
4. 3-Methoxy-4-hydroxy-5-polyprenylbenzoate <=> 2-Polyprenyl-6-methoxyphenol. 3-Methoxy-4-hydroxy-5-polyprenylbenzoate <=> 2-Polyprenyl-6-methoxyphenol + CO2 (R08772, EC 4.1.1.130). Catalysed by 4-hydroxy-3-methoxy-5-polyprenylbenzoate decarboxylase: MELLADRAFT_49596.
5. 2-Polyprenyl-6-methoxyphenol <=> 2-Methoxy-6-all-trans-polyprenyl-1,4-benzoquinol. 2-Polyprenyl-6-methoxyphenol + 2 Reduced [2Fe-2S] ferredoxin + Oxygen + 2 H+ <=> 2-Methoxy-6-all-trans-polyprenyl-1,4-benzoquinol + 2 Oxidized [2Fe-2S] ferredoxin + H2O (R13426, EC 1.14.15.46). Catalysed by 4-hydroxy-3-polyprenylbenzoate 5-hydroxylase / 2-methoxy-6-polyprenylphenol 4-hydroxylase: MELLADRAFT_32404.
6. 2-Methoxy-6-all-trans-polyprenyl-1,4-benzoquinol <=> 5-Methoxy-2-methyl-3-(all-trans-polyprenyl)benzene-1,4-diol. S-Adenosyl-L-methionine + 2-Methoxy-6-all-trans-polyprenyl-1,4-benzoquinol <=> S-Adenosyl-L-homocysteine + 5-Methoxy-2-methyl-3-(all-trans-polyprenyl)benzene-1,4-diol (R09737, EC 2.1.1.201). Catalysed by 2-methoxy-6-polyprenyl-1,4-benzoquinol methylase: MELLADRAFT_36380.
7. 5-Methoxy-2-methyl-3-(all-trans-polyprenyl)benzene-1,4-diol => 2-Polyprenyl-3-methyl-6-methoxy-1,4-benzoquinone. Reaction R13456. No gene is listed for this step.
8. 2-Polyprenyl-3-methyl-6-methoxy-1,4-benzoquinone <=> 2-Polyprenyl-3-methyl-5-hydroxy-6-methoxy-1,4-benzoquinone. Reaction R13408. No gene is listed for this step.
9. 2-Polyprenyl-3-methyl-5-hydroxy-6-methoxy-1,4-benzoquinone <=> Ubiquinone. 2-Polyprenyl-3-methyl-5-hydroxy-6-methoxy-1,4-benzoquinone + S-Adenosyl-L-methionine <=> Ubiquinone + S-Adenosyl-L-homocysteine (R08781, EC 2.1.1.64). Catalysed by polyprenyldihydroxybenzoate methyltransferase / 3-demethylubiquinol 3-O-methyltransferase: MELLADRAFT_71815.

[C5 isoprenoid biosynthesis, mevalonate pathway (module M00095, partly present)]
1. Acetyl-CoA <=> Acetoacetyl-CoA. Reaction R00238 (MELLADRAFT_37614, MELLADRAFT_47555, MELLADRAFT_117759, MELLADRAFT_47782, MELLADRAFT_67960), as in step 28 of module M00087.
2. Acetoacetyl-CoA + Acetyl-CoA <=> (S)-3-Hydroxy-3-methylglutaryl-CoA. (S)-3-Hydroxy-3-methylglutaryl-CoA + CoA <=> Acetyl-CoA + H2O + Acetoacetyl-CoA (R01978, EC 2.3.3.10). Catalysed by hydroxymethylglutaryl-CoA synthase: MELLADRAFT_46585.
3. (S)-3-Hydroxy-3-methylglutaryl-CoA <=> (R)-Mevalonate. (R)-Mevalonate + CoA + 2 NADP+ <=> (S)-3-Hydroxy-3-methylglutaryl-CoA + 2 NADPH + 2 H+ (R02082, EC 1.1.1.34). Catalysed by hydroxymethylglutaryl-CoA reductase (NADPH): MELLADRAFT_39863.
4. (R)-Mevalonate <=> (R)-5-Phosphomevalonate. Reaction R02245. No gene is listed for this step.
5. (R)-5-Phosphomevalonate <=> (R)-5-Diphosphomevalonate. ATP + (R)-5-Phosphomevalonate <=> ADP + (R)-5-Diphosphomevalonate (R03245, EC 2.7.4.2). Catalysed by phosphomevalonate kinase: MELLADRAFT_114905, MELLADRAFT_87033.
6. (R)-5-Diphosphomevalonate <=> Isopentenyl diphosphate. ATP + (R)-5-Diphosphomevalonate <=> ADP + Orthophosphate + Isopentenyl diphosphate + CO2 (R01121, EC 4.1.1.33). Catalysed by diphosphomevalonate decarboxylase: MELLADRAFT_74468.
7. Isopentenyl diphosphate <=> Dimethylallyl diphosphate (R01123, EC 5.3.3.2). Catalysed by isopentenyl-diphosphate Delta-isomerase: MELLADRAFT_71054.

[Siroheme biosynthesis, glutamyl-tRNA => siroheme (module M00846, partly present)]
1. L-Glutamyl-tRNA(Glu) <=> (S)-4-Amino-5-oxopentanoate. Reaction R04109. No gene is listed for this step.
2. (S)-4-Amino-5-oxopentanoate <=> 5-Aminolevulinate. Reaction R02272. No gene is listed for this step.
3. 5-Aminolevulinate <=> Porphobilinogen. Reaction R00036 (MELLADRAFT_117272), as in step 4 of module M00121.
4. Porphobilinogen <=> Hydroxymethylbilane. Reaction R00084 (MELLADRAFT_114915), as in step 5 of module M00121.
5. Hydroxymethylbilane <=> Uroporphyrinogen III. Reaction R03165 (MELLADRAFT_75003), as in step 6 of module M00121.
6. Uroporphyrinogen III <=> Precorrin 2. 2 S-Adenosyl-L-methionine + Uroporphyrinogen III <=> 2 S-Adenosyl-L-homocysteine + Precorrin 2 (R03194, EC 2.1.1.107). Catalysed by uroporphyrin-III C-methyltransferase: MELLADRAFT_90355.
7. Precorrin 2 <=> Sirohydrochlorin. Precorrin 2 + NAD+ <=> Sirohydrochlorin + NADH + H+ (R03947, EC 1.3.1.76). Catalysed by precorrin-2 dehydrogenase / sirohydrochlorin ferrochelatase: MELLADRAFT_49870.
8. Sirohydrochlorin <=> Siroheme. Siroheme + 2 H+ <=> Fe2+ + Sirohydrochlorin (R02864, EC 4.99.1.4). Catalysed by precorrin-2 dehydrogenase / sirohydrochlorin ferrochelatase: MELLADRAFT_49870.

[Heme biosynthesis, bacteria, glutamyl-tRNA => coproporphyrin III => heme (module M00926, partly present)]
1. L-Glutamyl-tRNA(Glu) <=> (S)-4-Amino-5-oxopentanoate. Reaction R04109. No gene is listed for this step.
2. (S)-4-Amino-5-oxopentanoate <=> 5-Aminolevulinate. Reaction R02272. No gene is listed for this step.
3. 5-Aminolevulinate <=> Porphobilinogen. Reaction R00036 (MELLADRAFT_117272), as in step 4 of module M00121.
4. Porphobilinogen <=> Hydroxymethylbilane. Reaction R00084 (MELLADRAFT_114915), as in step 5 of module M00121.
5. Hydroxymethylbilane <=> Uroporphyrinogen III. Reaction R03165 (MELLADRAFT_75003), as in step 6 of module M00121.
6. Uroporphyrinogen III <=> Coproporphyrinogen III. Reaction R03197 (MELLADRAFT_50583), as in step 7 of module M00121.
7. Coproporphyrinogen III <=> Coproporphyrin III. Coproporphyrinogen III + 3 Oxygen <=> Coproporphyrin III + 3 Hydrogen peroxide (R04178, EC 1.3.3.15). Catalysed by protoporphyrinogen/coproporphyrinogen III oxidase: MELLADRAFT_42777.
8. Coproporphyrin III <=> Fe-coproporphyrin III. Fe-coproporphyrin III + 2 H+ <=> Coproporphyrin III + Fe2+ (R11329, EC 4.99.1.9). Catalysed by protoporphyrin/coproporphyrin ferrochelatase: MELLADRAFT_49320.
